One subsystem of Psychrobacter_cryohalolentis_S24_bc20_testmultiplegenomes (TheMEMOLab/SalmonMicrobialGenomeAtlas_SMGA), a genome-scale metabolic model of Psychrobacter cryohalolentis: 4 reactions and 6 genes.
The model file names no subsystems; reactions are grouped by the subsystem or pathway that their identifiers have in BiGG, VMH, KEGG or MetaCyc, so a group may be only a fragment of its pathway.

1. L aspartate 1 carboxy lyase beta alanine forming, EC 4.1.1.11, 4.1.1.15
   H+ + L-Aspartate => CO2 + Beta-Alanine  (cytosol)
   Genes: Psychrobacter_cryohalolentis_S24_bc20__testmultiplegenomes.RAST.CDS.191

2. 3 aminopropanal NAD plus oxidoreductase, EC 1.2.1.-, 1.2.1.19, 1.2.1.3
   2 H+ + NADH + Beta-Alanine <=> H2O + NAD+ + Beta-Aminopropion aldehyde  (cytosol)
   Genes: Psychrobacter_cryohalolentis_S24_bc20__testmultiplegenomes.RAST.CDS.1202 or Psychrobacter_cryohalolentis_S24_bc20__testmultiplegenomes.RAST.CDS.1132 or Psychrobacter_cryohalolentis_S24_bc20__testmultiplegenomes.RAST.CDS.1997

3. Pantoate beta alanine ligase AMP forming, EC 6.3.2.1
   ATP + Beta-Alanine + pant_R => 2 H+ + Diphosphate + AMP + pnto_R  (cytosol)
   Genes: Psychrobacter_cryohalolentis_S24_bc20__testmultiplegenomes.RAST.CDS.132

4. 3 Oxopropanoate NAD plus oxidoreductase decarboxylating CoA acetylating, EC 1.2.1.18, 1.2.1.27
   NAD+ + CoA + Malonate semialdehyde <=> CO2 + NADH + Acetyl-CoA  (cytosol)
   Genes: Psychrobacter_cryohalolentis_S24_bc20__testmultiplegenomes.RAST.CDS.1648

Genes: Psychrobacter_cryohalolentis_S24_bc20__testmultiplegenomes.RAST.CDS.191, Psychrobacter_cryohalolentis_S24_bc20__testmultiplegenomes.RAST.CDS.1648, Psychrobacter_cryohalolentis_S24_bc20__testmultiplegenomes.RAST.CDS.1202, Psychrobacter_cryohalolentis_S24_bc20__testmultiplegenomes.RAST.CDS.1132, Psychrobacter_cryohalolentis_S24_bc20__testmultiplegenomes.RAST.CDS.1997, Psychrobacter_cryohalolentis_S24_bc20__testmultiplegenomes.RAST.CDS.132

Subsystem: beta-Alanine metabolism